AC (cumbof/muODE): flavin biosynthesis I (bacteria and plants)
Organism: an organism or community that the file does not name
10 reactions and 4 genes.

- 3 H2O + GTP => PPi + 3 H+ + Formate + 2,5-Diamino-6-(5'-phosphoribosylamino)-4-pyrimidineone in the cytosol. GTP 7,8-8,9-dihydrolase (diphosphate-forming) (EC 3.5.4.25), encoded by CP102254_1_879. KEGG R00425; MetaNetX MNXR100455.
- H2O + H+ + 2,5-Diamino-6-(5'-phosphoribosylamino)-4-pyrimidineone => NH3 + 5-Amino-6--5-phosphoribosylaminouracil in the cytosol. 2,5-Diamino-6-hydroxy-4-(5-phosphoribosylamino)-pyrimidine 2-aminohydrolase (EC 3.5.4.26), encoded by CP102254_1_877. KEGG R03459; MetaNetX MNXR97435.
- NADP + 5-Amino-6--5-phosphoribitylaminouracil <=> H+ + NADPH + 5-Amino-6--5-phosphoribosylaminouracil in the cytosol. 5-amino-6-(5-phosphoribitylamino)uracil:NADP+ 1'-oxidoreductase (EC 1.1.1.193), encoded by CP102254_1_877. KEGG R03458; MetaNetX MNXR95898.
- D-Ribulose5-phosphate => H+ + Formate + 3-4-dihydroxy-2-butanone4-phosphate in the cytosol. D-ribulose 5-phosphate formate-lyase (L-3,4-dihydroxybutan-2-one 4-phosphate-forming) (EC 4.1.99.12), encoded by CP102254_1_879. KEGG R07281; MetaNetX MNXR97178.
- 4--1-D-Ribitylamino-5-aminouracil + 3-4-dihydroxy-2-butanone4-phosphate <=> 2 H2O + Phosphate + H+ + 6-7-Dimethyl-8--1-D-ribityllumazine in the cytosol. 5-amino-6-(D-ribitylamino)uracil butanedionetransferase (EC 2.5.1.78), encoded by CP102254_1_880. KEGG R04457; MetaNetX MNXR97501.
- H+ + 2 6-7-Dimethyl-8--1-D-ribityllumazine => Riboflavin + 4--1-D-Ribitylamino-5-aminouracil in the cytosol. 6,7-Dimethyl-8-(1-D-ribityl)lumazine:6,7-dimethyl-8-(1-D-ribityl)lumazine 2,3-butanediyltransferase (EC 2.5.1.9), encoded by CP102254_1_878. KEGG R00066; MetaNetX MNXR103430.
- Riboflavin + ATP => H+ + ADP + FMN in the cytosol. ATP:riboflavin 5'-phosphotransferase (EC 2.7.1.26), no gene assigned. KEGG R00549; MetaNetX MNXR103429.
- ATP + FMN <=> PPi + FAD in the cytosol. ATP:FMN adenylyltransferase (EC 2.7.7.2), no gene assigned. KEGG R00161; MetaNetX MNXR95501.
- H2O + H+ + 2,5-diamino-6-ribitylamino-4(3H)-pyrimidinone 5'-phosphate => NH3 + 5-Amino-6--5-phosphoribitylaminouracil in the cytosol. 2,5-diamino-6-ribitylamino-4(3H)-pyrimidinone 5'-phosphate deaminase (EC 3.5.4.26), encoded by CP102254_1_877. KEGG R09377; MetaNetX MNXR112805.
- H2O + 5-Amino-6--5-phosphoribitylaminouracil => Phosphate + 4--1-D-Ribitylamino-5-aminouracil in the cytosol. pyrimidine phosphatase (EC 3.1.3.104), no gene assigned. KEGG R07280; MetaNetX MNXR96145.